Peptidoglycan biosynthesis in an organism or community that the file does not name
Subsystem of allOutput (diCenzo-GC/Rhizobium_review_article), a genome-scale metabolic model of an organism or community that the file does not name. It holds 3 reactions and 3 genes.
The model file names no subsystems; reactions are grouped by the subsystem or pathway that their identifiers have in BiGG, VMH, KEGG or MetaCyc, so a group may be only a fragment of its pathway.

- H2O + Bactoprenyl diphosphate → Phosphate + H+ + Undecaprenylphosphate in the cytosol. Undecaprenyl-diphosphate phosphohydrolase (EC 3.6.1.27), encoded by smc00408. PROTEIN_ASSOCIATION:UppP;KEGG_RID:R05627;PROTEIN_CLASS:3.6.1.27;SUPPORT_LEVEL:Experimental;REFERENCES:This study
- Undecaprenylphosphate + UDP-N-acetylmuramoyl-L-alanyl-D-glutamyl-6-carboxy-L-lysyl-D-alanyl- D-alanine ⇌ UMP + Undecaprenyl-diphospho-N-acetylmuramoyl-L-alanyl-D-glutamyl-meso-2-6-diaminopimeloyl-D-alanyl-D-alanine in the cytosol. Phospho-N-acetylmuramoyl-pentapeptide-transferase (EC 2.7.8.13), encoded by smc01863. PROTEIN_ASSOCIATION:MraY;KEGG_RID:R05630;PROTEIN_CLASS:2.7.8.13;SUPPORT_LEVEL:Experimental;REFERENCES:This study
- UDP-N-acetylglucosamine + Undecaprenyl-diphospho-N-acetylmuramoyl-L-alanyl-D-glutamyl-meso-2-6-diaminopimeloyl-D-alanyl-D-alanine ⇌ UDP + Undecaprenyl-diphospho-N-acetylmuramoyl--N-acetylglucosamine-L-ala-D-glu-meso-2-6-diaminopimeloyl-D-ala-D-ala in the cytosol. UDP-diphospho-muramoylpentapeptide beta-N-acetylglucosaminyltransferase (EC 2.4.1.227), encoded by smc01866. PROTEIN_ASSOCIATION:MurG;KEGG_RID:R05032;PROTEIN_CLASS:2.4.1.227;SUPPORT_LEVEL:Experimental;REFERENCES:This study

Genes: smc00408, smc01863, smc01866